OptFlux repository model iJN746: Gluconeogenesis
Organism: Pseudomonas putida KT2440
9 reactions and 11 genes.

1. acetyl-CoA synthetase reversible (ACSr)
   Acetate + ATP + Coenzyme A <-> Acetyl-CoA + AMP + Diphosphate  (cytoplasm)
   Genes: PP_4487 or PP_4702

2. pyruvate dehydrogenase (dihydrolipoamide) reversible (PDHbr), EC 2.3.1.12, 2.3.1.168
   S-Acetyldihydrolipoamide + Coenzyme A <-> Acetyl-CoA + Dihydrolipoamide  (cytoplasm)
   Genes: PP_0338

3. enolase (ENO), EC 4.2.1.11
   D-Glycerate 2-phosphate <-> H2O + Phosphoenolpyruvate  (cytoplasm)
   Genes: PP_1612

4. pyruvate kinase (PYK), EC 2.7.1.40
   ADP + H+ + Phosphoenolpyruvate -> ATP + Pyruvate  (cytoplasm)
   Genes: PP_1362 or PP_4301

5. pyruvate dehydrogenase (lipoamide) (PDHa), EC 1.2.4.1
   H+ + Lipoamide + Pyruvate -> S-Acetyldihydrolipoamide + CO2  (cytoplasm)
   Genes: PP_0339

6. phosphoglycerate mutase (PGM), EC 5.4.2.1, 5.4.2.11, 5.4.2.12
   D-Glycerate 2-phosphate <-> 3-Phospho-D-glycerate  (cytoplasm)
   Genes: PP_5056

7. phosphoglycerate kinase (PGK), EC 2.7.2.3
   3-Phospho-D-glycerate + ATP <-> 3-Phospho-D-glyceroyl phosphate + ADP  (cytoplasm)
   Genes: PP_4963

8. glyceraldehyde-3-phosphate dehydrogenase (GAPD), EC 1.2.1.12, 1.2.1.59
   Glyceraldehyde 3-phosphate + Nicotinamide adenine dinucleotide + Phosphate <-> 3-Phospho-D-glyceroyl phosphate + H+ + Nicotinamide adenine dinucleotide - reduced  (cytoplasm)
   Genes: PP_1009

9. triose-phosphate isomerase (TPI), EC 5.3.1.1
   Dihydroxyacetone phosphate <-> Glyceraldehyde 3-phosphate  (cytoplasm)
   Genes: PP_4715